Tyrosine metabolism in Helicobacter pylori Hp H 21
Subsystem of AGORA2 Helicobacter pylori Hp H 21, a genome-scale metabolic model of Helicobacter pylori Hp H 21, version 2.01. It holds 6 reactions and 7 genes.
Reactions are grouped by the subsystem they have in other AGORA2 strains.

reaction | equation | compartment | EC | gene rule | PMID
3, 4-Dihydroxyphenylethyleneglycol:NAD+ Oxidoreductase | 3,4-Dihydroxymandelaldehyde + H+ + NADH <-> 3,4-Dihydroxyphenylethyleneglycol + NAD+ | cytoplasm | 1.1.1.1 | AYS33_RS06840 or AYS33_RS03670 | -
Arogenate dehydrogenase (NAD+) | L-Arogenate + NAD+ <-> CO2 + NADH + L-tyrosine | cytoplasm | 1.3.1.43 | 992067.3.1620_24.peg | -
Tyrosine Transaminase | 2-Oxoglutarate + L-tyrosine <-> 3-(4-hydroxyphenyl)pyruvate + L-glutamate | cytoplasm | 2.6.1.1, 2.6.1.5, 2.6.1.57, 2.6.1.9 | 992067.3.689_21.peg | -
prephenate dehydrogenase | NAD+ + Prephenate -> 3-(4-hydroxyphenyl)pyruvate + CO2 + NADH | cytoplasm | 1.3.1.12 | 992067.3.1620_24.peg | -
PrephenateNADP+ oxidoreductase(decarboxylating) | NADP+ + Prephenate -> 3-(4-hydroxyphenyl)pyruvate + CO2 + NADPH | cytoplasm | 1.3.1.13 | AYS33_RS07725 or WP_000643526.1 | -
ATP:[protein]-L-tyrosine O-phosphotransferase (receptor-type) | ATP + H+ + Protein tyrosine <-> Protein Tyrosine Phosphate + ADP | cytoplasm | - | WP_001168579.1 | -

Genes: AYS33_RS06840, AYS33_RS03670, 992067.3.1620_24.peg, AYS33_RS07725, WP_000643526.1, WP_001168579.1, 992067.3.689_21.peg